One subsystem of EMBL GEMs Streptomyces tsukubensis NRRL18488, a genome-scale metabolic model of Streptomyces tsukubensis NRRL18488: 3 reactions and 5 genes.
The model file names no subsystems; reactions are grouped by the subsystem or pathway that their identifiers have in BiGG, VMH, KEGG or MetaCyc, so a group may be only a fragment of its pathway.

1. Acetoin dehydrogenase, EC 1.1.1.303
   NAD+ + R Acetoin -> H+ + NADH + Diacetyl  (cytosol)
   Genes: B7R87_RS03405 [WP_006350481_1]

2. Acetoin dehydrogenase
   NADP+ + R Acetoin -> H+ + NADPH + Diacetyl  (cytosol)
   Genes: B7R87_RS03405 [WP_006350481_1]

3. HCO3 equilibration reaction, EC 4.2.1.1
   CO2 + H2O <-> H+ + Bicarbonate  (cytosol)
   Genes: B7R87_RS17940 [WP_006347659_1] or B7R87_RS09660 [WP_006349227_1] or B7R87_RS07615 [WP_006349643_1] or WP_045853007.1 (can also be spontaneous)

Genes: B7R87_RS03405, B7R87_RS17940, B7R87_RS09660, B7R87_RS07615, WP_045853007.1

Subsystem: Butanoate metabolism